Cholesterol metabolism in Erysipelotrichaceae nov ERR1022464
Subsystem of AGORA2 Erysipelotrichaceae nov ERR1022464, a genome-scale metabolic model of Erysipelotrichaceae nov ERR1022464, version 2.01. It holds 4 reactions and 3 genes.

1. Dimethylallyltranstransferase (DMATT), EC 2.5.1.1
   Dimethylallyl diphosphate + Isopentenyl diphosphate → Geranyl diphosphate + Diphosphate  (cytosol)
   Genes: unknown genes and ERR1022464.contigs.RAST.CDS.2537 and unknown gene

2. Geranyltranstransferase (GRTT), EC 2.5.1.10
   Geranyl diphosphate + Isopentenyl diphosphate → Farnesyl diphosphate + Diphosphate  (cytosol)
   Genes: ERR1022464.contigs.RAST.CDS.2537 and unknown genes

3. Farnesyltranstransferase (FRTT), EC 2.5.1.29
   Farnesyl diphosphate + Isopentenyl diphosphate → 2-trans,6-trans,10-trans-geranylgeranyl diphosphate(3-) + Diphosphate  (cytosol)
   Genes: ERR1022464.contigs.RAST.CDS.2407

4. Farnesyltranstransferase (Trans, Trans, Cis-Geranylgeranyl Diphosphate-Generating) (FT), EC 2.5.1.-
   Farnesyl diphosphate + Isopentenyl diphosphate → Diphosphate + trans,trans,cis-Geranylgeranyl diphosphate  (cytosol)
   Genes: ERR1022464.contigs.RAST.CDS.2574

Genes: ERR1022464.contigs.RAST.CDS.2537, ERR1022464.contigs.RAST.CDS.2407, ERR1022464.contigs.RAST.CDS.2574